# Cardiolipin Biosynthesis CL(11:0/a-13:0/14:0/14:0) (SMP0611765)

Organism: Rattus norvegicus
Category: Metabolite Pathway / Metabolic
Propagated by homology from SMP0185665

## Summary
Cardiolipin (CL) is an important component of the inner mitochondrial membrane where it constitutes about 20% of the total lipid composition. It is essential for the optimal function of numerous enzymes that are involved in mitochondrial energy metabolism (Wikipedia). Cardiolipin biosynthesis occurs mainly in the mitochondria, but there also exists an alternative synthesis route for CDP-diacylglycerol that takes place in the endoplasmic reticulum. This second route may supplement this pathway. All membrane-localized enzymes are coloured dark green in the image. First, dihydroxyacetone phosphate (or glycerone phosphate) from glycolysis is used by the cytosolic enzyme glycerol-3-phosphate dehydrogenase [NAD(+)] to synthesize sn-glycerol 3-phosphate. Second, the mitochondrial outer membrane enzyme glycerol-3-phosphate acyltransferase esterifies an acyl-group to the sn-1 position of sn-glycerol 3-phosphate to form 1-acyl-sn-glycerol 3-phosphate (lysophosphatidic acid or LPA). Third, the enzyme 1-acyl-sn-glycerol-3-phosphate acyltransferase converts LPA into phosphatidic acid (PA or 1,2-diacyl-sn-glycerol 3-phosphate) by esterifying an acyl-group to the sn-2 position of the glycerol backbone. PA is then transferred to the inner mitochondrial membrane to continue cardiolipin synthesis. Fourth, magnesium-dependent phosphatidate cytidylyltransferase catalyzes the conversion of PA into CDP-diacylglycerol. Fifth, CDP-diacylglycerol--glycerol-3-phosphate 3-phosphatidyltransferase synthesizes phosphatidylglycerophosphate (PGP). Sixth, phosphatidylglycerophosphatase and protein-tyrosine phosphatase dephosphorylates PGP to form phosphatidylglycerol (PG). Last, cardiolipin synthase catalyzes the synthesis of cardiolipin by transferring a phosphatidyl group from a second CDP-diacylglycerol to PG. It requires a divalent metal cation cofactor.

## References
PMID 15057822, PMID 22673903, PMID 15489334, PMID 15632090